# One carbon pool by folate - Halomonas sp. SF2003
KEGG pathway haf00670
Organism: Halomonas sp. SF2003 (Prokaryotes > Bacteria > other Gammaproteobacteria > Halomonas)
The steps and any description are KEGG's general ones. This genome's genes are matched to them by orthology.
Class: Metabolism > Metabolism of cofactors and vitamins

[Betaine biosynthesis, choline => betaine (module M00555, complete in this genome)]
Step 1: Choline => Betaine aldehyde. Choline + Acceptor <=> Betaine aldehyde + Reduced acceptor (R01025, EC 1.1.99.1). Catalysed by choline dehydrogenase: betA (C8233_07935).
Step 2: Betaine aldehyde => Betaine. Betaine aldehyde + NAD+ + H2O <=> Betaine + NADH + 2 H+ (R02565, EC 1.2.1.8). Catalysed by betaine-aldehyde dehydrogenase: C8233_01415, C8233_07930. Alternatively: Betaine aldehyde + NADP+ + H2O <=> Betaine + NADPH + 2 H+ (R02566, EC 1.2.1.8). Catalysed by betaine-aldehyde dehydrogenase: C8233_01415, C8233_07930.

[C1-unit interconversion, prokaryotes (module M00140, partly present)]
Step 1: Tetrahydrofolate <=> 5,10-Methylenetetrahydrofolate. 5,10-Methylenetetrahydrofolate + Glycine + H2O <=> Tetrahydrofolate + L-Serine (R00945, EC 2.1.2.1). Catalysed by glycine hydroxymethyltransferase: glyA (C8233_08865), glyA (C8233_15645).
Step 2: 5,10-Methylenetetrahydrofolate <=> 5,10-Methenyltetrahydrofolate. 5,10-Methylenetetrahydrofolate + NADP+ <=> 5,10-Methenyltetrahydrofolate + NADPH (R01220, EC 1.5.1.5). Catalysed by methylenetetrahydrofolate dehydrogenase (NADP+) / methenyltetrahydrofolate cyclohydrolase: C8233_03625, C8233_16235.
Step 3: 5,10-Methenyltetrahydrofolate <=> 10-Formyltetrahydrofolate. 5,10-Methenyltetrahydrofolate + H2O <=> 10-Formyltetrahydrofolate + H+ (R01655, EC 3.5.4.9). Catalysed by methylenetetrahydrofolate dehydrogenase (NADP+) / methenyltetrahydrofolate cyclohydrolase: C8233_03625, C8233_16235.
Step 4: 10-Formyltetrahydrofolate <=> Tetrahydrofolate. Reaction R00943. No gene is listed for this step.

[Further reactions]
  N,N-Dimethylglycine => Sarcosine. N,N-Dimethylglycine + Tetrahydrofolate + Electron-transferring flavoprotein <=> Sarcosine + 5,10-Methylenetetrahydrofolate + Reduced electron-transferring flavoprotein (R01565, EC 1.5.8.4). Catalysed by dimethylglycine dehydrogenase: C8233_04785.
  L-Methionine => S-Adenosyl-L-methionine. Orthophosphate + Diphosphate + S-Adenosyl-L-methionine <=> ATP + L-Methionine + H2O (R00177, EC 2.5.1.6). Catalysed by S-adenosylmethionine synthetase: C8233_11680.
  5-Methyltetrahydrofolate <=> Tetrahydrofolate. 5-Methyltetrahydrofolate + L-Homocysteine <=> Tetrahydrofolate + L-Methionine (R00946, EC 2.1.1.13). Catalysed by 5-methyltetrahydrofolate--homocysteine methyltransferase: C8233_02155.
  Tetrahydrofolate <=> 5,10-Methylenetetrahydrofolate. [Protein]-S8-aminomethyldihydrolipoyllysine + Tetrahydrofolate <=> Dihydrolipoylprotein + 5,10-Methylenetetrahydrofolate + Ammonia (R04125, EC 2.1.2.10). Catalysed by glycine cleavage system T protein (aminomethyltransferase): gcvT (C8233_05190).
  5,10-Methylenetetrahydrofolate <=> Dihydrofolate. dUMP + 5,10-Methylenetetrahydrofolate <=> Dihydrofolate + dTMP (R02101, EC 2.1.1.45). Catalysed by thymidylate synthase: C8233_15345.
  Dihydrofolate <=> Tetrahydrofolate. Tetrahydrofolate + NAD+ <=> Dihydrofolate + NADH + H+ (R00936, EC 1.5.1.3). Catalysed by dihydrofolate reductase: C8233_15350; dihydromonapterin reductase / dihydrofolate reductase: C8233_13040.
  Dihydrofolate <=> Tetrahydrofolate. Tetrahydrofolate + NADP+ <=> Dihydrofolate + NADPH + H+ (R00939, EC 1.5.1.3). Catalysed by dihydrofolate reductase: C8233_15350; dihydromonapterin reductase / dihydrofolate reductase: C8233_13040.
  5,10-Methylenetetrahydrofolate => 5-Methyltetrahydrofolate. 5-Methyltetrahydrofolate + NAD+ <=> 5,10-Methylenetetrahydrofolate + NADH + H+ (R07168, EC 1.5.1.54). Catalysed by methylenetetrahydrofolate reductase (NADH): metF (C8233_11725), C8233_17485.
  5,10-Methenyltetrahydrofolate => Folinic acid. Folinic acid <=> 5,10-Methenyltetrahydrofolate + H2O (R02300, EC 2.1.2.10). Catalysed by glycine cleavage system T protein (aminomethyltransferase): gcvT.
  Folinic acid => 5,10-Methenyltetrahydrofolate. ATP + Folinic acid + H+ <=> ADP + Orthophosphate + 5,10-Methenyltetrahydrofolate (R02301, EC 6.3.3.2). Catalysed by 5-formyltetrahydrofolate cyclo-ligase: C8233_11010.
  5,10-Methenyltetrahydrofolate => Tetrahydrofolate. 5'-Phosphoribosylglycinamide + 5,10-Methenyltetrahydrofolate + H2O <=> 5'-Phosphoribosyl-N-formylglycinamide + Tetrahydrofolate (R04326, EC 2.1.2.2). Catalysed by phosphoribosylglycinamide formyltransferase 1: C8233_16970.
  10-Formyltetrahydrofolate => Tetrahydrofolate. 10-Formyltetrahydrofolate + H2O <=> Formate + Tetrahydrofolate (R00944, EC 3.5.1.10). Catalysed by formyltetrahydrofolate deformylase: purU (C8233_03620), purU (C8233_04770), purU (C8233_08840), purU (C8233_16775).
  10-Formyltetrahydrofolate <=> Tetrahydrofolate. 10-Formyltetrahydrofolate + 5'-Phosphoribosylglycinamide <=> Tetrahydrofolate + 5'-Phosphoribosyl-N-formylglycinamide (R04325, EC 2.1.2.2). Catalysed by phosphoribosylglycinamide formyltransferase 1: C8233_16970.
  10-Formyltetrahydrofolate <=> Tetrahydrofolate. 10-Formyltetrahydrofolate + 1-(5'-Phosphoribosyl)-5-amino-4-imidazolecarboxamide <=> Tetrahydrofolate + 1-(5'-Phosphoribosyl)-5-formamido-4-imidazolecarboxamide (R04560, EC 2.1.2.3). Catalysed by phosphoribosylaminoimidazolecarboxamide formyltransferase / IMP cyclohydrolase: purH (C8233_07060).
  L-Homocysteine => L-Methionine. S-Methyl-L-methionine + L-Homocysteine <=> 2 L-Methionine (R11063, EC 2.1.1.10). Catalysed by homocysteine S-methyltransferase: C8233_01625.
  Folate => Tetrahydrofolate. Tetrahydrofolate + 2 NAD+ <=> Folate + 2 NADH + 2 H+ (R00937, EC 1.5.1.3). Catalysed by dihydrofolate reductase: C8233_15350.
  Folate => Tetrahydrofolate. Tetrahydrofolate + 2 NADP+ <=> Folate + 2 NADPH + 2 H+ (R00940, EC 1.5.1.3). Catalysed by dihydrofolate reductase: C8233_15350.
  Folate <=> Dihydrofolate. Dihydrofolate + NAD+ <=> Folate + NADH + H+ (R02235, EC 1.5.1.3). Catalysed by dihydrofolate reductase: C8233_15350.
  Folate <=> Dihydrofolate. Dihydrofolate + NADP+ <=> Folate + NADPH + H+ (R02236, EC 1.5.1.3). Catalysed by dihydrofolate reductase: C8233_15350.

[Other genes on the map]
  gcvP (C8233_05205): glycine dehydrogenase (aminomethyl-transferring) [K00281; EC 1.4.4.2]
  C8233_05285: dihydrolipoyl dehydrogenase [K00382; EC 1.8.1.4]
  lpdA (C8233_08535): dihydrolipoyl dehydrogenase [K00382; EC 1.8.1.4]
  gcvH (C8233_05200): glycine cleavage system protein GcvH [K02437]

[Modules complete in this genome]
  Tetrahydrofolate biosynthesis, GTP => THF (M00126)
  Betaine biosynthesis, choline => betaine (M00555)
  Glycine cleavage system (M00621)
